A KEGG organism pathway
Organism: Streptomyces cinnabarinus (Prokaryotes > Bacteria > Actinomycetota > Streptomyces)
The steps and any description are KEGG's general ones. This genome's genes are matched to them by orthology.

[Reaction sequence 1 (genes listed for only part of it)]
Step 1: trans-Cinnamate => cis-3-(3-Carboxyethenyl)-3,5-cyclohexadiene-1,2-diol. trans-Cinnamate + Oxygen + NADH + H+ <=> cis-3-(3-Carboxyethenyl)-3,5-cyclohexadiene-1,2-diol + NAD+ (R06783, EC 1.14.12.19). Catalysed by 3-phenylpropionate/trans-cinnamate dioxygenase ferredoxin reductase component: STRCI_002317, STRCI_002731; 3-phenylpropionate/trans-cinnamate dioxygenase ferredoxin component: STRCI_001441, STRCI_002076.
Step 2: cis-3-(3-Carboxyethenyl)-3,5-cyclohexadiene-1,2-diol => trans-2,3-Dihydroxycinnamate. Reaction R06785. No gene is listed for this step.
Step 3: From the substrate of step 1: trans-Cinnamate => trans-3-Hydroxycinnamate. Reaction R06781. No gene is listed for this step.
Step 4: trans-3-Hydroxycinnamate => trans-2,3-Dihydroxycinnamate. trans-3-Hydroxycinnamate + Oxygen + NADH + H+ <=> trans-2,3-Dihydroxycinnamate + H2O + NAD+ (R06787, EC 1.14.13.127). Catalysed by 3-(3-hydroxy-phenyl)propionate hydroxylase: STRCI_000455, STRCI_005962, STRCI_007109.
Step 5: trans-2,3-Dihydroxycinnamate => 2-Hydroxy-6-ketononatrienedioate. Reaction R06788. No gene is listed for this step.
Step 6: 2-Hydroxy-6-ketononatrienedioate => 2-Hydroxy-2,4-pentadienoate. 2-Hydroxy-6-ketononatrienedioate + H2O <=> 2-Hydroxy-2,4-pentadienoate + Fumarate (R06789, EC 3.7.1.14). Catalysed by 2-hydroxy-6-oxonona-2,4-dienedioate hydrolase: STRCI_007111.
Step 7: 2-Hydroxy-2,4-pentadienoate => 4-Hydroxy-2-oxopentanoate. 2-Hydroxy-2,4-pentadienoate + H2O <=> 4-Hydroxy-2-oxopentanoate (R02601, EC 4.2.1.80). Catalysed by 2-keto-4-pentenoate hydratase: STRCI_007105.
Step 8: 4-Hydroxy-2-oxopentanoate => Acetaldehyde. Acetaldehyde + Pyruvate <=> 4-Hydroxy-2-oxopentanoate (R00750, EC 4.1.3.39). Catalysed by 4-hydroxy 2-oxovalerate aldolase: dmpG (STRCI_007107).
Step 9: Acetaldehyde => Acetyl-CoA. Acetaldehyde + CoA + NAD+ <=> Acetyl-CoA + NADH + H+ (R00228, EC 1.2.1.10). Catalysed by acetaldehyde dehydrogenase / alcohol dehydrogenase: adhE (STRCI_007952); acetaldehyde dehydrogenase: STRCI_007106.

[Reaction sequence 2 (genes listed for only part of it)]
Step 1: p-Xylene => 4-Methylbenzyl alcohol. Reaction R05288. No gene is listed for this step.
Step 2: 4-Methylbenzyl alcohol => p-Tolualdehyde. 4-Methylbenzyl alcohol + NAD+ <=> p-Tolualdehyde + NADH + H+ (R05282, EC 1.1.1.90). Catalysed by aryl-alcohol dehydrogenase: STRCI_007868.
Step 3: p-Tolualdehyde => Toluate. p-Tolualdehyde + NADP+ + H2O <=> Toluate + NADPH + H+ (R05289, EC 1.2.1.28). Catalysed by benzaldehyde dehydrogenase (NAD): STRCI_007247.
Step 4: New starting compound: o-Xylene => 2-Methylbenzyl alcohol. Reaction R05442. No gene is listed for this step.
Step 5: 2-Methylbenzyl alcohol => 2-Methylbenzaldehyde. 2-Methylbenzyl alcohol + NAD+ <=> 2-Methylbenzaldehyde + NADH + H+ (R05348, EC 1.1.1.90). Catalysed by aryl-alcohol dehydrogenase: STRCI_007868.
Step 6: 2-Methylbenzaldehyde => o-Toluate. 2-Methylbenzaldehyde + NADP+ + H2O <=> o-Toluate + NADPH + H+ (R05663, EC 1.2.1.28). Catalysed by benzaldehyde dehydrogenase (NAD): STRCI_007247.
Step 7: New starting compound: m-Xylene => 3-Methylbenzyl alcohol. Reaction R05443. No gene is listed for this step.
Step 8: 3-Methylbenzyl alcohol => 3-Methylbenzaldehyde. 3-Methylbenzyl alcohol + NAD+ <=> 3-Methylbenzaldehyde + NADH + H+ (R05347, EC 1.1.1.90). Catalysed by aryl-alcohol dehydrogenase: STRCI_007868.
Step 9: 3-Methylbenzaldehyde => m-Methylbenzoate. 3-Methylbenzaldehyde + NADP+ + H2O <=> m-Methylbenzoate + NADPH + H+ (R05664, EC 1.2.1.28). Catalysed by benzaldehyde dehydrogenase (NAD): STRCI_007247.

[Reaction sequence 3 (genes listed for only part of it)]
Step 1: Toluene => Benzyl alcohol. Reaction R02550. No gene is listed for this step.
Step 2: Benzyl alcohol => Benzaldehyde. Benzyl alcohol + NAD+ <=> Benzaldehyde + NADH + H+ (R01763, EC 1.1.1.90). Catalysed by aryl-alcohol dehydrogenase: STRCI_007868.
Step 3: Benzaldehyde => Benzoate. Benzaldehyde + NAD+ + H2O <=> Benzoate + NADH + H+ (R01419, EC 1.2.1.28). Catalysed by benzaldehyde dehydrogenase (NAD): STRCI_007247.

[Further reactions]
* 5-Carboxymethyl-2-hydroxymuconate <=> 5-Carboxy-2-oxohept-3-enedioate (R04379, EC 5.3.3.10). Catalysed by 5-carboxymethyl-2-hydroxymuconate isomerase: STRCI_002447.
* 2-Oxo-2,3-dihydrofuran-5-acetate => 3-Oxoadipate. 2-Oxo-2,3-dihydrofuran-5-acetate + H2O <=> 3-Oxoadipate (R02991, EC 3.1.1.24). Catalysed by 3-oxoadipate enol-lactonase: STRCI_007632; 3-oxoadipate enol-lactonase / 4-carboxymuconolactone decarboxylase: pcaC (STRCI_006531), pcaD (STRCI_006807).
* Succinate + 2-Hydroxy-2,4-pentadienoate => 2-Hydroxy-6-oxonona-2,4-diene-1,9-dioate. 2-Hydroxy-2,4-pentadienoate + Succinate <=> 2-Hydroxy-6-oxonona-2,4-diene-1,9-dioate + H2O (R02603, EC 3.7.1.14). Catalysed by 2-hydroxy-6-oxonona-2,4-dienedioate hydrolase: STRCI_007111.
* 3,4-Dihydroxybenzoate => 3-Carboxy-cis,cis-muconate. 3,4-Dihydroxybenzoate + Oxygen <=> 3-Carboxy-cis,cis-muconate (R01631, EC 1.13.11.3). Catalysed by protocatechuate 3,4-dioxygenase, alpha subunit: pcaG (STRCI_006809); protocatechuate 3,4-dioxygenase, beta subunit: pcaH (STRCI_006810).
* 3-Carboxy-cis,cis-muconate => 2-Carboxy-2,5-dihydro-5-oxofuran-2-acetate. 2-Carboxy-2,5-dihydro-5-oxofuran-2-acetate <=> 3-Carboxy-cis,cis-muconate (R03307, EC 5.5.1.2). Catalysed by 3-carboxy-cis,cis-muconate cycloisomerase: pcaB (STRCI_006808).
* 2-Carboxy-2,5-dihydro-5-oxofuran-2-acetate => 2-Oxo-2,3-dihydrofuran-5-acetate. 2-Carboxy-2,5-dihydro-5-oxofuran-2-acetate <=> 2-Oxo-2,3-dihydrofuran-5-acetate + CO2 (R03470, EC 4.1.1.44). Catalysed by 4-carboxymuconolactone decarboxylase: STRCI_004064, STRCI_006973; 3-oxoadipate enol-lactonase / 4-carboxymuconolactone decarboxylase: pcaC, pcaD.
* 4-Hydroxybenzoate => 3,4-Dihydroxybenzoate. 4-Hydroxybenzoate + Oxygen + NADPH + H+ <=> 3,4-Dihydroxybenzoate + NADP+ + H2O (R01298, EC 1.14.13.2). Catalysed by p-hydroxybenzoate 3-monooxygenase: STRCI_001214, STRCI_003448, STRCI_007246.
* 3-Hydroxybenzaldehyde => 3-Hydroxybenzoate. 3-Hydroxybenzaldehyde + NAD+ + H2O <=> 3-Hydroxybenzoate + NADH + H+ (R07667, EC 1.2.1.28). Catalysed by benzaldehyde dehydrogenase (NAD): STRCI_007247.
* Phenol => 4-Hydroxybenzoate. 4-Hydroxybenzoate <=> Phenol + CO2 (R01238, EC 4.1.1.61). Catalysed by flavin prenyltransferase: STRCI_004685.
* epsilon-Caprolactone => 6-Hydroxyhexanoic acid. epsilon-Caprolactone + H2O <=> 6-Hydroxyhexanoic acid (R03751, EC 3.1.1.17). Catalysed by gluconolactonase: STRCI_007608.
* Adipate semialdehyde => Adipate. Adipate semialdehyde + NADP+ + H2O <=> Adipate + NADPH + H+ (R05099, EC 1.2.1.4). Catalysed by NADP-dependent aldehyde dehydrogenase: STRCI_002007.
* 3-Hydroxy-5,9,17-trioxo-4,5:9,10-disecoandrosta-1(10),2-dien-4-oate => 3-[(3aS,4S,7aS)-7a-Methyl-1,5-dioxo-octahydro-1H-inden-4-yl]propanoate. 3-Hydroxy-5,9,17-trioxo-4,5:9,10-disecoandrosta-1(10),2-dien-4-oate + H2O <=> 3-[(3aS,4S,7aS)-7a-Methyl-1,5-dioxo-octahydro-1H-inden-4-yl]propanoate + (2Z,4Z)-2-Hydroxyhexa-2,4-dienoate (R09883, EC 3.7.1.17). Catalysed by 4,5:9,10-diseco-3-hydroxy-5,9,17-trioxoandrosta-1(10),2-diene-4-oate hydrolase: STRCI_000454.
* 2-Chloromaleylacetate => 2-Maleylacetate. 2-Chloromaleylacetate + NADH <=> 2-Maleylacetate + NAD+ + Cl- (R05355, EC 1.3.1.32). Catalysed by maleylacetate reductase: STRCI_006965.
* 3-(3-Hydroxyphenyl)propanoic acid => 3-(2,3-Dihydroxyphenyl)propanoate. 3-(3-Hydroxyphenyl)propanoic acid + Oxygen + NADH + H+ <=> 3-(2,3-Dihydroxyphenyl)propanoate + H2O + NAD+ (R06786, EC 1.14.13.127). Catalysed by 3-(3-hydroxy-phenyl)propionate hydroxylase: STRCI_000455, STRCI_005962, STRCI_007109.
* Phenylpropanoate => cis-3-(Carboxy-ethyl)-3,5-cyclo-hexadiene-1,2-diol. Phenylpropanoate + Oxygen + NADH + H+ <=> cis-3-(Carboxy-ethyl)-3,5-cyclo-hexadiene-1,2-diol + NAD+ (R06782, EC 1.14.12.19). Catalysed by 3-phenylpropionate/trans-cinnamate dioxygenase ferredoxin reductase component: STRCI_002317, STRCI_002731; 3-phenylpropionate/trans-cinnamate dioxygenase ferredoxin component: STRCI_001441, STRCI_002076.
* 1-Hydroxymethylnaphthalene => 1-Naphthaldehyde. 1-Hydroxymethylnaphthalene + NAD+ <=> 1-Naphthaldehyde + NADH + H+ (R06917, EC 1.1.1.1). Catalysed by S-(hydroxymethyl)glutathione dehydrogenase / alcohol dehydrogenase: STRCI_001787, STRCI_002532; acetaldehyde dehydrogenase / alcohol dehydrogenase: adhE; alcohol dehydrogenase, propanol-preferring: STRCI_000418, STRCI_000542.
* (2-Naphthyl)methanol => 2-Naphthaldehyde. (2-Naphthyl)methanol + NAD+ <=> 2-Naphthaldehyde + NADH + H+ (R06927, EC 1.1.1.1). Catalysed by S-(hydroxymethyl)glutathione dehydrogenase / alcohol dehydrogenase: STRCI_001787, STRCI_002532; acetaldehyde dehydrogenase / alcohol dehydrogenase: adhE; alcohol dehydrogenase, propanol-preferring: STRCI_000418, STRCI_000542.
* 2-Bromomaleylacetate => 2-Maleylacetate. 2-Bromomaleylacetate + NADH + H+ <=> 2-Maleylacetate + NAD+ + Bromide (R07781, EC 1.3.1.32). Catalysed by maleylacetate reductase: STRCI_006965.

This pathway is Degradation of aromatic compounds - Streptomyces cinnabarinus.
KEGG pathway scir01220
Class: Pathway map

Microorganisms are known to be capable of degrading diverse chemical substances including man-made chemicals in the environment that are mostly aromatic compounds. This diagram illustrates combination patterns of reaction modules for biodegradation of aromatic compounds, consisting of three main types of ring dihydroxylation modules, followed by meta- or ortho-cleavage modules, together with an optional preprocessing module for converting methyl group to carboxyl group on the aromatic ring.
